AGORA2 Escherichia coli MP020980 1: Cell wall biosynthesis
Organism: Escherichia coli MP020980 1
39 reactions and 39 genes.

1. R07384
   CMP + 2 H+ + Plasmenylethanolamine <-> 1-Alkenyl-2-acylglycerol + CDP-ethanolamine(1-)  (cytosol)
   Genes: WP_000964131.1 or ECMP0209801_RS03065

2. Ethanolamine ammonia-lyase, EC 4.3.1.7
   Ethanolamine -> Acetaldehyde + Ammonium  (cytosol)
   Genes: (WP_000769961.1 or ECMP0209801_RS16150) or (WP_000372367.1 or ECMP0209801_RS16145) or (WP_001465304.1 or ECMP0209801_RS09055)

3. Ethanolamine phosphorylase, EC 4.99.1.-
   Ethanolamine + phosphate -> (2-Aminoethyl)phosphonate + Hydrogen peroxide  (cytosol)
   Genes: ECMP0209801_RS21360

4. glucosamine-1-phosphate N-acetyltransferase, EC 2.3.1.157
   Acetyl-CoA + D-Glucosamine 1-phosphate -> N-Acetyl-D-glucosamine 1-phosphate + CoA + H+  (cytosol)
   Genes: 1125638.3.4778_5_4.peg

5. glutamine synthetase (uaaAgld), EC 6.3.1.2
   ATP + Ammonium + Undecaprenyl-diphospho-N-acetylmuramoyl-(N-acetylglucosamine)-L-alanyl-D-glutamyl-L-lysyl-D-alanyl-D-alanine -> ADP + H+ + phosphate + Undecaprenyl-diphospho-N-acetylmuramoyl-(N-acetylglucosamine)-L-alanyl-D-glutaminyl-L-lysyl-D-alanyl-D-alanine  (cytosol)
   Genes: ECMP0209801_RS24960

6. 3-hydroxybutyryl-CoA dehydrogenase, EC 1.1.1.157
   3-hydroxyadipyl-CoA + NAD+ -> 2 H+ + NADH + 3-Oxoadipyl-CoA  (cytosol)

7. Hexadecanoyl(palmitoyl)-glycerol-3-phosphate O-acyltransferase
   Glycerol 3-phosphate + fa6coa,Iso-C16:0 CoA Isohexadecanoyl-CoA <-> 1-hexadecanoyl-sn-glycerol 3-phosphate + CoA  (cytosol)
   Genes: (WP_001481815.1 or ECMP0209801_RS26050) or (ECMP0209801_RS19455 and ECMP0209801_RS08605)

8. phosphoglucosamine mutase, EC 5.4.2.10
   D-Glucosamine 1-phosphate <-> D-Glucosamine 6-phosphate  (cytosol)
   Genes: 1125638.3.4019_3.peg

9. Stearoyl-glycerol-3-phosphate O-acyltransferase
   Glycerol 3-phosphate + Stearoyl-CoA (n-C18:0CoA) -> 1-octadecanoyl-sn-glycerol 3-phosphate + CoA  (cytosol)
   Genes: (ECMP0209801_RS26050 or WP_001481815.1) or (ECMP0209801_RS19455 and ECMP0209801_RS08605)

10. Tetradecanoyl-CoA(myristoyl)-glycerol-3-phosphate O-acyltransferase
   Glycerol 3-phosphate + Tetradecanoyl-CoA (n-C14:0CoA) <-> 1-tetradecanoyl-sn-glycerol 3-phosphate + CoA  (cytosol)
   Genes: (WP_001481815.1 or ECMP0209801_RS26050) or (ECMP0209801_RS19455 and ECMP0209801_RS08605)

11. dTDP-4-amino-4,6-dideoxy-D-glucose transaminase, EC 2.6.1.59
   dTDP-4-dehydro-6-deoxy-alpha-D-glucose(2-) + L-glutamate -> 2-Oxoglutarate + dTDP-4-amino-4,6-dideoxy-D-galactose  (cytosol)
   Genes: ECMP0209801_RS24570

12. dTDP-4-amino-4,6-dideoxy-D-glucose acetyltransferase, EC 2.3.1.210
   Acetyl-CoA + dTDP-4-amino-4,6-dideoxy-D-galactose -> CoA + dTDP-4-acetamido-4,6-dideoxy-D-galactose + H+  (cytosol)
   Genes: ECMP0209801_RS24565

13. DTDP-4-Dehydrorhamnose 3, 5-Epimerase, EC 5.1.3.13
   dTDP-4-dehydro-6-deoxy-alpha-D-glucose(2-) -> dTDP-4-dehydro-6-deoxy-L-mannose(2-)  (cytosol)
   Genes: ECMP0209801_RS13765 or WP_001567695.1

14. myristoyl-lipoteichoic acid synthesis (n=24), linked, N-acetylglucosamine substituted, EC 2.7.8.-
   Myristoyllipoteichoic acid (n=24), linked, unsubstituted + 24 UDP-N-acetyl-alpha-D-glucosamine(2-) <-> 24 H+ + Myristoyllipoteichoic acid (n=24), linked, N-acetyl-D-glucosamine + 24 UDP  (cytosol)
   Genes: ECMP0209801_RS24535

15. palmitoyl-lipoteichoic acid synthesis (n=24), linked, N-acetylglucosamine substituted, EC 2.7.8.-
   Palmitoyllipoteichoic acid (n=24), linked, unsubstituted + 24 UDP-N-acetyl-alpha-D-glucosamine(2-) <-> 24 H+ + Palmitoyllipoteichoic acid (n=24), linked, N-acetyl-D-glucosamine + 24 UDP  (cytosol)
   Genes: ECMP0209801_RS24535

16. stearoyl-lipoteichoic acid synthesis (n=24), linked, N-acetylglucosamine substituted, EC 2.7.8.-
   Stearoyllipoteichoic acid (n=24), linked, unsubstituted + 24 UDP-N-acetyl-alpha-D-glucosamine(2-) <-> 24 H+ + Stearoyllipoteichoic acid (n=24), linked, N-acetyl-D-glucosamine + 24 UDP  (cytosol)
   Genes: ECMP0209801_RS24535

17. anteisopentadecanoyl-lipoteichoic acid synthesis (n=24), linked, N-acetylglucosamine substituted, EC 2.7.8.-
   Anteisopentadecanoyllipoteichoic acid (n=24), linked, unsubstituted + 24 UDP-N-acetyl-alpha-D-glucosamine(2-) <-> Anteisopentadecanoyllipoteichoic acid (n=24), linked, N-acetyl-D-glucosamine + 24 H+ + 24 UDP  (cytosol)
   Genes: ECMP0209801_RS24535

18. anteisoheptadecanoyl-lipoteichoic acid synthesis (n=24), linked, N-acetylglucosamine substituted, EC 2.7.8.-
   Anteisoheptadecanoyllipoteichoic acid (n=24), linked, unsubstituted + 24 UDP-N-acetyl-alpha-D-glucosamine(2-) <-> Anteisoheptadecanoyllipoteichoic acid (n=24), linked, N-acetyl-D-glucosamine + 24 H+ + 24 UDP  (cytosol)
   Genes: ECMP0209801_RS24535

19. isotetradecanoyl-lipoteichoic acid synthesis (n=24), linked, N-acetylglucosamine substituted, EC 2.7.8.-
   Isotetradecanoyllipoteichoic acid (n=24), linked, unsubstituted + 24 UDP-N-acetyl-alpha-D-glucosamine(2-) <-> 24 H+ + Isotetradecanoyllipoteichoic acid (n=24), linked, N-acetyl-D-glucosamine + 24 UDP  (cytosol)
   Genes: ECMP0209801_RS24535

20. isopentadecanoyl-lipoteichoic acid synthesis (n=24), linked, N-acetylglucosamine substituted, EC 2.7.8.-
   Isopentadecanoyllipoteichoic acid (n=24), linked, unsubstituted + 24 UDP-N-acetyl-alpha-D-glucosamine(2-) <-> 24 H+ + Isopentadecanoyllipoteichoic acid (n=24), linked, N-acetyl-D-glucosamine + 24 UDP  (cytosol)
   Genes: ECMP0209801_RS24535

21. isohexadecanoyl-lipoteichoic acid synthesis (n=24), linked, N-acetylglucosamine substituted, EC 2.7.8.-
   Isohexadecanoyllipoteichoic acid (n=24), linked, unsubstituted + 24 UDP-N-acetyl-alpha-D-glucosamine(2-) <-> 24 H+ + Isohexadecanoyllipoteichoic acid (n=24), linked, N-acetyl-D-glucosamine + 24 UDP  (cytosol)
   Genes: ECMP0209801_RS24535

22. isoheptadecanoyl-lipoteichoic acid synthesis (n=24), linked, N-acetylglucosamine substituted, EC 2.7.8.-
   Isoheptadecanoyllipoteichoic acid (n=24), linked, unsubstituted + 24 UDP-N-acetyl-alpha-D-glucosamine(2-) <-> 24 H+ + Isoheptadecanoyllipoteichoic acid (n=24), linked, N-acetyl-D-glucosamine + 24 UDP  (cytosol)
   Genes: ECMP0209801_RS24535

23. UDP-N-acetylenolpyruvoylglucosamine reductase, EC 1.1.1.158
   H+ + NADPH + UDP-N-acetyl-3-O-(1-carboxyvinyl)-D-glucosamine -> NADP+ + UDP-N-acetylmuramate  (cytosol)
   Genes: ECMP0209801_RS25690 or WP_001016693.1

24. UDP-N-acetylmuramoyl-L-alanine synthetase, EC 6.3.2.8
   L-alanine + ATP + UDP-N-acetylmuramate -> ADP + H+ + phosphate + UDP-N-acetylmuramoyl-L-alanine  (cytosol)
   Genes: ECMP0209801_RS03085 or (WP_000919226.1 or WP_000044868.1)

25. UDP-N-acetylmuramoyl-L-alanyl-D-glutamate synthetase, EC 6.3.2.9
   ATP + D-Glutamate + UDP-N-acetylmuramoyl-L-alanine -> ADP + H+ + phosphate + UDP-N-acetylmuramoyl-L-alanyl-D-glutamate  (cytosol)
   Genes: ECMP0209801_RS03070

26. UDP-N-acetylmuramoyl-L-alanyl-D-glutamate:L-lysine ligase
   ATP + L-lysine + UDP-N-acetylmuramoyl-L-alanyl-D-glutamate <-> ADP + H+ + phosphate + UDP-N-acetylmuramoyl-L-alanyl-alpha-D-glutamyl-L-lysine  (cytosol)
   Genes: ECMP0209801_RS18595 or WP_003577592.1

27. UDP-N-acetylmuramoyl-L-alanyl-D-glutamyl-meso-2,6-diaminopimelate synthetase, EC 6.3.2.13
   meso-2,6-Diaminoheptanedioate + ATP + UDP-N-acetylmuramoyl-L-alanyl-D-glutamate -> ADP + H+ + phosphate + UDP-N-acetylmuramoyl-L-alanyl-D-gamma-glutamyl-meso-2,6-diaminopimelate  (cytosol)
   Genes: ECMP0209801_RS03055

28. UDP-N-acetylmuramoyl-L-alanyl-D-glutamyl-meso-2,6-diaminopimeloyl-D-alanyl-D-alanine synthetase, EC 6.3.2.15
   D-Alanyl-D-alanine + ATP + UDP-N-acetylmuramoyl-L-alanyl-D-gamma-glutamyl-meso-2,6-diaminopimelate -> ADP + H+ + phosphate + UDP-N-acetylmuramoyl-L-alanyl-D-glutamyl-meso-2,6-diaminopimeloyl-D-alanyl-D-alanine  (cytosol)

29. phospho-N-acetylmuramoyl-pentapeptide-transferase (meso-2,6-diaminopimelate), EC 2.7.8.13
   Undecaprenyl phosphate + UDP-N-acetylmuramoyl-L-alanyl-D-glutamyl-meso-2,6-diaminopimeloyl-D-alanyl-D-alanine -> Undecaprenyl-diphospho-N-acetylmuramoyl-L-alanyl-D-glutamyl-meso-2,6-diaminopimeloyl-D-alanyl-D-alanine + UMP  (cytosol)
   Genes: WP_000964131.1 or ECMP0209801_RS03065

30. UDP-N-acetylglucosamine-N-acetylmuramyl-(pentapeptide)pyrophosphoryl-undecaprenol N-acetylglucosamine transferase, EC 2.4.1.227
   UDP-N-acetyl-alpha-D-glucosamine(2-) + Undecaprenyl-diphospho-N-acetylmuramoyl-L-alanyl-D-glutamyl-meso-2,6-diaminopimeloyl-D-alanyl-D-alanine -> H+ + Undecaprenyl-diphospho-N-acetylmuramoyl-(N-acetylglucosamine)-L-ala-D-glu-meso-2,6-diaminopimeloyl-D-ala-D-ala + UDP  (cytosol)
   Genes: ECMP0209801_RS03080 or WP_000016559.1

31. glutamine synthetase (uaagmda), EC 6.3.1.2
   ATP + Ammonium + Undecaprenyl-diphospho-N-acetylmuramoyl-(N-acetylglucosamine)-L-ala-D-glu-meso-2,6-diaminopimeloyl-D-ala-D-ala -> ADP + H+ + phosphate + Undecaprenyl-diphospho-N-acetylmuramoyl-(N-acetylglucosamine)-L-alanyl-D-glutaminyl-meso-2,6-diaminopimeloyl-D-alanyl-D-alanine  (cytosol)
   Genes: ECMP0209801_RS24960

32. Peptidoglycan subunit synthesis
   Peptidoglycan polymer (n-1 subunits) + H+ + Undecaprenyl-diphospho-N-acetylmuramoyl-(N-acetylglucosamine)-L-ala-D-glu-meso-2,6-diaminopimeloyl-D-ala-D-ala -> Peptidoglycan polymer (n subunits) + CO2 + Undecaprenyl diphosphate  (cytosol)
   Genes: ECMP0209801_RS03380 or ECMP0209801_RS21495

33. undecaprenyl-diphosphatase, EC 3.6.1.27
   H2O + Undecaprenyl diphosphate -> H+ + phosphate + Undecaprenyl phosphate  (cytosol)
   Genes: WP_000892317.1 or WP_001513260.1 or ECMP0209801_RS19445

34. UDP-N-acetylglucosamine:undecaprenylphosphate N-acetylglucosamine -1-phosphate transferase, EC 2.7.8.33
   UDP-N-acetyl-alpha-D-glucosamine(2-) + Undecaprenyl phosphate -> UMP + Undecaprenyl diphospho N-acetyl-glucosamine  (cytosol)
   Genes: ECMP0209801_RS24535

35. phospho-N-acetylmuramoyl-pentapeptide-transferase (gamma-glutamate), EC 2.7.8.13
   UDP-N-acetylmuramoyl-L-alanyl-gamma-D-glutamyl-L-lysyl-D-alanyl-D-alanine + Undecaprenyl phosphate -> Undecaprenyl-diphospho-N-acetylmuramoyl-L-alanyl-gamma-D-glutamyl-L-lysyl-D-alanyl-D-alanine + UMP  (cytosol)
   Genes: WP_000964131.1 or ECMP0209801_RS03065

36. UDP-N-acetylglucosamine-N-acetylmuramyl-(pentapeptide)pyrophosphoryl-undecaprenol N-acetylglucosamine transferase, EC 2.4.1.227
   Undecaprenyl-diphospho-N-acetylmuramoyl-L-alanyl-gamma-D-glutamyl-L-lysyl-D-alanyl-D-alanine + UDP-N-acetyl-alpha-D-glucosamine(2-) -> H+ + Undecaprenyl-diphospho-N-acetylmuramoyl-(N-acetylglucosamine)-L-alanyl-gamma-D-glutamyl-L-lysyl-D-alanyl-D-alanine + UDP  (cytosol)
   Genes: ECMP0209801_RS03080 or WP_000016559.1

37. glutamine synthetase (uaaGgla), EC 6.3.1.2
   ATP + Ammonium + Undecaprenyl-diphospho-N-acetylmuramoyl-(N-acetylglucosamine)-L-alanyl-gamma-D-glutamyl-L-lysyl-D-alanyl-D-alanine -> ADP + H+ + phosphate + Undecaprenyl-diphospho-N-acetylmuramoyl-(N-acetylglucosamine)-L-alanyl-D-isoglutaminyl-L-lysyl-D-alanyl-D-alanine  (cytosol)
   Genes: ECMP0209801_RS24960

38. Undecaprenyl diphosphate synthase, EC 2.5.1.31
   Farnesyl diphosphate + 8 Isopentenyl diphosphate -> 8 Diphosphate + Undecaprenyl diphosphate  (cytosol)
   Genes: ECMP0209801_RS03495

39. URFGTT, EC 2.1.1.-
   2-Octaprenyl-6-methoxy-1,4-benzoquinone + S-Adenosyl-L-methionine -> 2-Octaprenyl-3-methyl-6-methoxy-1,4-benzoquinone + S-Adenosyl-L-homocysteine + H+  (cytosol)
   Genes: 1125638.3.4870_13.peg

Genes: ECMP0209801_RS24535, ECMP0209801_RS18595, WP_003577592.1, WP_000964131.1, ECMP0209801_RS03065, WP_000769961.1, ECMP0209801_RS16150, WP_000372367.1, ECMP0209801_RS16145, WP_001465304.1, ECMP0209801_RS09055, ECMP0209801_RS21360, 1125638.3.4778_5_4.peg, ECMP0209801_RS24960, WP_001481815.1, ECMP0209801_RS26050, ECMP0209801_RS19455, ECMP0209801_RS08605, ECMP0209801_RS03380, ECMP0209801_RS21495, 1125638.3.4019_3.peg, ECMP0209801_RS24565, ECMP0209801_RS24570, ECMP0209801_RS13765, WP_001567695.1, ECMP0209801_RS03055, ECMP0209801_RS03080, WP_000016559.1, ECMP0209801_RS03070, ECMP0209801_RS03085, WP_000919226.1, WP_000044868.1, ECMP0209801_RS25690, WP_001016693.1, WP_000892317.1, WP_001513260.1, ECMP0209801_RS19445, ECMP0209801_RS03495, 1125638.3.4870_13.peg